Pyruvate metabolism in an organism or community that the file does not name
Subsystem of bin35.mdl (vicru93/Community-scale-metabolic-modelling-in-AD), a genome-scale metabolic model of an organism or community that the file does not name. It holds 5 reactions and 20 genes.
The model file names no subsystems; reactions are grouped by the subsystem or pathway that their identifiers have in BiGG, VMH, KEGG or MetaCyc, so a group may be only a fragment of its pathway.

1. oxaloacetate carboxy-lyase (pyruvate-forming) (rxn00162_c0), EC 1.1.1.40, 4.1.1.112, 1.1.1.38, 4.1.1.3
   Oxaloacetate + H+ → CO2 + Pyruvate  (cytosol)
   Genes: bin35.fa_assembly.RAST.CDS.1730 and bin35.fa_assembly.RAST.CDS.1730_mRNA

2. (R)-Lactate:NAD+ oxidoreductase (rxn00500_c0), EC 1.1.1.28
   NAD + D-Lactate ⇌ NADH + Pyruvate + H+  (cytosol)
   Genes: bin35.fa_assembly.RAST.CDS.1825 and bin35.fa_assembly.RAST.CDS.623_mRNA and bin35.fa_assembly.RAST.CDS.623 and bin35.fa_assembly.RAST.CDS.1825_mRNA

3. ATP:pyruvate,phosphate phosphotransferase (rxn00151_c0), EC 2.7.9.1
   ATP + Phosphate + Pyruvate → PPi + AMP + Phosphoenolpyruvate + 2 H+  (cytosol)
   Genes: bin35.fa_assembly.RAST.CDS.1911 and bin35.fa_assembly.RAST.CDS.1911_mRNA and bin35.fa_assembly.RAST.CDS.1751 and bin35.fa_assembly.RAST.CDS.1751_mRNA

4. Acetyl-CoA:formate C-acetyltransferase (rxn00157_c0), EC 2.3.1.54
   CoA + Pyruvate → Acetyl-CoA + Formate  (cytosol)
   Genes: bin35.fa_assembly.RAST.CDS.1149 and bin35.fa_assembly.RAST.CDS.2275 and bin35.fa_assembly.RAST.CDS.1149_mRNA and bin35.fa_assembly.RAST.CDS.1652 and bin35.fa_assembly.RAST.CDS.1652_mRNA and bin35.fa_assembly.RAST.CDS.2275_mRNA

5. (S)-Malate:NADP+ oxidoreductase(oxaloacetate-decarboxylating) (rxn00161_c0), EC 1.1.1.40
   NADP + L-Malate → NADPH + CO2 + Pyruvate  (cytosol)
   Genes: bin35.fa_assembly.RAST.CDS.168 and bin35.fa_assembly.RAST.CDS.2432_mRNA and bin35.fa_assembly.RAST.CDS.168_mRNA and bin35.fa_assembly.RAST.CDS.2432